One subsystem of 1196186.3 (emmamglass/PATHGENN), a genome-scale metabolic model of Listeria monocytogenes serotype 1/2a str. 08-7669: 13 reactions and 20 genes.
The model file names no subsystems; reactions are grouped by the subsystem or pathway that their identifiers have in BiGG, VMH, KEGG or MetaCyc, so a group may be only a fragment of its pathway.
Gene identifiers with a prefix, such as acii:C4901_01075, appear to be sequence matches in KEGG and can belong to other species.

1. Udp-4-Deoxy-4-Formamido-L-Arabinose:Undecaprenyl-Phosphate 4-Deoxy-4-Formamido-L-Arabinosyltransferase, EC 2.4.2.-, 2.7.8.30
   Undecaprenylphosphate + UDP-L-Ara4FN + H+ ⇌ Undecaprenyl phosphate alpha-L-Ara4FN + UDP  (cytosol)
   Genes: acii:C4901_01075 or gpi:GPICK_12615

2. N-Acetyl-D-glucosamine-6-phosphate amidohydrolase, EC 3.5.1.25
   N-Acetyl-D-glucosamine 6-phosphate + H2O ⇌ Acetate + D-Glucosamine phosphate  (cytosol)
   Genes: lmo:lmo2108 or lmn:LM5578_1037

3. Phosphoglucosamine Mutase, EC 5.4.2.10
   D-Glucosamine phosphate ⇌ D-Glucosamine1-phosphate  (cytosol)
   Genes: lmo:lmo2118

4. Glucosamine-1-Phosphate N-Acetyltransferase, EC 2.3.1.157
   Acetyl-CoA + D-Glucosamine1-phosphate → CoA + H+ + N-Acetyl-D-glucosamine1-phosphate  (cytosol)
   Genes: lmn:LM5578_2820

5. Udp-N-Acetylglucosamine Diphosphorylase, EC 2.7.7.23
   UTP + N-Acetyl-D-glucosamine1-phosphate ⇌ PPi + UDP-N-acetylglucosamine  (cytosol)
   Genes: lmn:LM5578_2820

6. UDP-N-acetyl-D-glucosamine 2-epimerase, EC 5.1.3.14
   UDP-N-acetylglucosamine ⇌ UDP-N-acetyl-D-mannosamine  (cytosol)
   Genes: lmn:LM5578_2732

7. Phosphoenolpyruvate:Udp-N-Acetyl-D-Glucosamine 1-Carboxyvinyl-Transferase, EC 2.5.1.7
   UDP-N-acetylglucosamine + Phosphoenolpyruvate → UDP-N-acetylglucosamine enolpyruvate + Phosphate  (cytosol)
   Genes: lmo:lmo2552 or lmo:lmo2526 or sox:TM7x_02965

8. UDP-N-acetylmuramate:NADP+ oxidoreductase, EC 1.1.1.158, 1.3.1.98
   NADP + UDP-MurNAc ⇌ UDP-N-acetylglucosamine enolpyruvate + NADPH + H+  (cytosol)
   Genes: lmo:lmo1420

9. UDP-N-acetylmuramate:NADP+ oxidoreductase, EC 1.1.1.158, 1.3.1.98
   UDP-MurNAc + NAD ⇌ NADH + H+ + UDP-N-acetylglucosamine enolpyruvate  (cytosol)
   Genes: lmo:lmo1420

10. D-Glucosamine-6-Phosphate Aminohydrolase (Ketol Isomerizing), EC 3.5.99.6
   H2O + D-Glucosamine phosphate ⇌ NH3 + 6-O-phosphonato-beta-D-fructofuranose  (cytosol)
   Genes: lmn:LM5578_2557 or lef:LJPFL01_0970 or bag:Bcoa_0838 or lmn:LM5578_1038

11. N-Acetyl-D-glucosamine 6-phosphate 2-epimerase, EC 5.1.3.9
   N-Acetyl-D-glucosamine 6-phosphate ⇌ N-Acetylmannosamine 6-phosphate  (cytosol)
   Genes: lmn:LM5578_0058

12. chitobiose N-acetylglucosaminohydrolase, EC 3.2.1.52
   Chitobiose + H2O ⇌ 2 N-Acetyl-beta-D-glucosamine  (cytosol)
   Genes: abra:BN85314460 or rbar:AWN76_000305 or pmuc:ING2E5A_2261

13. Protein-N(pai)-phosphohistidine:sugar N(pai)-phosphotransferase, EC 2.7.1.69
   N-Acetylmuramate + Protein N-pros-phosphohistidine ⇌ 2-acetamido-3-O-[(1R)-1-carboxylatoethyl]-2-deoxy-6-O-phosphonato-beta-D-glucopyranose + Protein histidine  (cytosol)
   Genes: lmn:LM5578_1099

Subsystem: Amino sugar and nucleotide sugar metabolism